Cardiolipin Biosynthesis CL(15:0/a-15:0/i-17:0/23:0) (SMP0222551, PW224244)

Organism: Homo sapiens
Category: Metabolic

Description:
Cardiolipin (CL) is an important component of the inner mitochondrial membrane where it constitutes about 20% of the total lipid composition. It is essential for the optimal function of numerous enzymes that are involved in mitochondrial energy metabolism (Wikipedia). Cardiolipin biosynthesis occurs mainly in the mitochondria, but there also exists an alternative synthesis route for CDP-diacylglycerol that takes place in the endoplasmic reticulum. This second route may supplement this pathway. All membrane-localized enzymes are coloured dark green in the image. First, dihydroxyacetone phosphate (or glycerone phosphate) from glycolysis is used by the cytosolic enzyme glycerol-3-phosphate dehydrogenase [NAD(+)] to synthesize sn-glycerol 3-phosphate. Second, the mitochondrial outer membrane enzyme glycerol-3-phosphate acyltransferase esterifies an acyl-group to the sn-1 position of sn-glycerol 3-phosphate to form 1-acyl-sn-glycerol 3-phosphate (lysophosphatidic acid or LPA). Third, the enzyme 1-acyl-sn-glycerol-3-phosphate acyltransferase converts LPA into phosphatidic acid (PA or 1,2-diacyl-sn-glycerol 3-phosphate) by esterifying an acyl-group to the sn-2 position of the glycerol backbone. PA is then transferred to the inner mitochondrial membrane to continue cardiolipin synthesis. Fourth, magnesium-dependent phosphatidate cytidylyltransferase catalyzes the conversion of PA into CDP-diacylglycerol. Fifth, CDP-diacylglycerol--glycerol-3-phosphate 3-phosphatidyltransferase synthesizes phosphatidylglycerophosphate (PGP). Sixth, phosphatidylglycerophosphatase and protein-tyrosine phosphatase dephosphorylates PGP to form phosphatidylglycerol (PG). Last, cardiolipin synthase catalyzes the synthesis of cardiolipin by transferring a phosphatidyl group from a second CDP-diacylglycerol to PG. It requires a divalent metal cation cofactor.

Reactions among these elements:
1. Dihydroxyacetone phosphate + NADH => Glycerol 3-phosphate + NAD; enzyme: Glycerol-3-phosphate dehydrogenase [NAD(+)], cytoplasmic (GPD1)
2. CDP-DG(15:0/15:0) + Glycerol 3-phosphate => PGP(15:0/15:0) + Cytidine monophosphate; enzyme: CDP-diacylglycerol--glycerol-3-phosphate 3-phosphatidyltransferase, mitochondrial

Proteins:
Glycerol-3-phosphate dehydrogenase [NAD(+)], cytoplasmic (GPD1, P21695); 1-Acyl-sn-glycerol-3-phosphate acyltransferase epsilon (AGPAT5, Q9NUQ2); Phosphatidate cytidylyltransferase 2 (CDS2, O95674); CDP-diacylglycerol--glycerol-3-phosphate 3-phosphatidyltransferase, mitochondrial (PGS1, Q32NB8); Phosphatidylglycerophosphatase and protein-tyrosine phosphatase 1 (PTPMT1, Q8WUK0); Cardiolipin synthase (CRLS1, Q9UJA2); Glycerol-3-phosphate acyltransferase

Genes in the diagram:
GPAM

Metabolites:
CDP-DG(15:0/15:0); Coenzyme A; Cytidine monophosphate; Cytidine triphosphate; Dihydroxyacetone phosphate; Glycerol 3-phosphate; Hydrogen Ion; LysoPA(15:0/0:0); NAD; NADH; Oleoyl-CoA; PA(15:0/15:0); PG(16:0/16:0); PGP(15:0/15:0); Phosphate; Pyrophosphate; Tetradecanoyl-CoA ; Water

References:
PMID 16678169, PMID 21173190, PMID 22409430, PMID 18238778, PMID 16460752, PMID 24549054, PMID 7772607, PMID 14702039, PMID 17974005